pairedModel_I3M17_Kbase.sbml_C1R06_Kbase (ashi198/FBA_analysis): Reactions with no subsystem (part 9 of 14)
Organism: an organism or community that the file does not name
1990 reactions.

1162. Lysophospholipase L1 2 acylglycerophosphoglycerol n C18 0 periplasm (C1R06_Kbase.sbml_R_rxn08815_c0)
   H2O + 1 Acyl sn glycero 3 phosphoglycerol octadecanoyl ⇌ H plus + Glycerophosphoglycerol + ocdca  (cytosol_0)
   Note: PROTEIN_ASSOCIATION:C1R06.fsa_assembly.RAST.CDS.1981

1163. apolipoprotein N acyltransferase phosphatidylethanolamine periplasm (C1R06_Kbase.sbml_R_rxn08119_c0)
   applipoprotein + phosphatidylethanolamine dihexadecanoyl ⇌ H plus + 2 Acyl sn glycero 3 phosphoethanolamine n C16 0 + Lipoprotein  (cytosol_0)
   Note: PROTEIN_ASSOCIATION:C1R06.fsa_assembly.RAST.CDS.3987

1164. Lysophospholipase L2 2 acylglycerophosphotidate n C16 1 (C1R06_Kbase.sbml_R_rxn08821_c0)
   H2O + 2 hexadec 9 enoyl sn glycerol 3 phosphate ⇌ 2 H plus + hexadecenoate + Glycerol 3 phosphate  (cytosol_0)
   Note: PROTEIN_ASSOCIATION:C1R06.fsa_assembly.RAST.CDS.1981

1165. prephenate hydro lyase decarboxylating phenylpyruvate forming (C1R06_Kbase.sbml_R_rxn01000_c0)
   H plus + Prephenate → H2O + CO2 + Phenylpyruvate  (cytosol_0)
   Note: PROTEIN_ASSOCIATION:((C1R06.fsa_assembly.RAST.CDS.1353 or C1R06.fsa_assembly.RAST.CDS.1590) or C1R06.fsa_assembly.RAST.CDS.1353)

1166. L Phenylalanine 2 oxoglutarate aminotransferase (C1R06_Kbase.sbml_R_rxn00493_c0)
   2 Oxoglutarate + L Phenylalanine ⇌ L Glutamate + Phenylpyruvate  (cytosol_0)
   Note: PROTEIN_ASSOCIATION:((C1R06.fsa_assembly.RAST.CDS.744 and C1R06.fsa_assembly.RAST.CDS.1354) or (C1R06.fsa_assembly.RAST.CDS.441 or C1R06.fsa_assembly.RAST.CDS.225 or C1R06.fsa_assembly.RAST.CDS.472 or C1R06.fsa_assembly.RAST.CDS.3685 or C1R06.fsa_assembly.RAST.CDS.3084 or C1R06.fsa_assembly.RAST.CDS.3126 or C1R06.fsa_assembly.RAST.CDS.2387 or C1R06.fsa_assembly.RAST.CDS.3053))

1167. N2 Acetyl L ornithine L glutamate N acetyltransferase (C1R06_Kbase.sbml_R_rxn01636_c0)
   L Glutamate + N Acetylornithine ⇌ Ornithine + N Acetyl L glutamate  (cytosol_0)
   Note: PROTEIN_ASSOCIATION:C1R06.fsa_assembly.RAST.CDS.1418

1168. L ornithine ammonia lyase cyclizing L proline forming (C1R06_Kbase.sbml_R_rxn00471_c0)
   Ornithine → NH3 + L Proline  (cytosol_0)
   Note: PROTEIN_ASSOCIATION:C1R06.fsa_assembly.RAST.CDS.1847

1169. Proline dehydrogenase (C1R06_Kbase.sbml_R_rxn09188_c0)
   FAD + L Proline ⇌ FADH2 + 1 Pyrroline 5 carboxylate  (cytosol_0)
   Note: PROTEIN_ASSOCIATION:C1R06.fsa_assembly.RAST.CDS.1826

1170. L Proline NADP plus 5 oxidoreductase (C1R06_Kbase.sbml_R_rxn00931_c0)
   NADP + L Proline ⇌ 2 H plus + NADPH + 1 Pyrroline 5 carboxylate  (cytosol_0)
   Note: PROTEIN_ASSOCIATION:(C1R06.fsa_assembly.RAST.CDS.1939 or C1R06.fsa_assembly.RAST.CDS.824)

1171. apolipoprotein N acyltransferase phosphatidylglycerol periplasm (C1R06_Kbase.sbml_R_rxn08120_c0)
   applipoprotein + Phosphatidylglycerol dihexadecanoyl ⇌ H plus + Lipoprotein + 2 Acyl sn glycero 3 phosphoglycerol hexadecanoyl  (cytosol_0)
   Note: PROTEIN_ASSOCIATION:C1R06.fsa_assembly.RAST.CDS.3987

1172. Glycerate NADP plus oxidoreductase (C1R06_Kbase.sbml_R_rxn01281_c0)
   NADP + Glycerate ⇌ H plus + NADPH + Tartronate semialdehyde  (cytosol_0)
   Note: PROTEIN_ASSOCIATION:(C1R06.fsa_assembly.RAST.CDS.3017 or C1R06.fsa_assembly.RAST.CDS.3007)

1173. Phosphatidylserine decarboxylase n C12 0 (C1R06_Kbase.sbml_R_rxn09197_c0)
   2 H plus + phosphatidylserine didodecanoyl → CO2 + phosphatidylethanolamine didodecanoyl  (cytosol_0)
   Note: PROTEIN_ASSOCIATION:C1R06.fsa_assembly.RAST.CDS.3644

1174. 5 10 Methenyltetrahydrofolate 5 hydrolase decyclizing (C1R06_Kbase.sbml_R_rxn01211_c0)
   H2O + 5 10 Methenyltetrahydrofolate ⇌ H plus + 10 Formyltetrahydrofolate  (cytosol_0)
   Note: PROTEIN_ASSOCIATION:(C1R06.fsa_assembly.RAST.CDS.1787 or C1R06.fsa_assembly.RAST.CDS.1339 or C1R06.fsa_assembly.RAST.CDS.2928 or C1R06.fsa_assembly.RAST.CDS.3682)

1175. 3 Hydroxybutanoyl CoA NADP plus oxidoreductase (C1R06_Kbase.sbml_R_rxn01453_c0)
   NADP + R 3 Hydroxybutanoyl CoA ⇌ H plus + NADPH + Acetoacetyl CoA  (cytosol_0)
   Note: PROTEIN_ASSOCIATION:(C1R06.fsa_assembly.RAST.CDS.1924 or C1R06.fsa_assembly.RAST.CDS.1681)

1176. Butyryl acyl carrier protein malonyl CoA C acyltransferasedecarboxylating oxoacyl and enoyl reducing (C1R06_Kbase.sbml_R_rxn05322_c0)
   2 H plus + NADH + But 2 enoyl acyl carrier protein → NAD + Butyryl ACP  (cytosol_0)
   Note: PROTEIN_ASSOCIATION:C1R06.fsa_assembly.RAST.CDS.808

1177. butyryl acyl carrier protein malonyl acyl carrier protein C acyltransferase decarboxylating (C1R06_Kbase.sbml_R_rxn05346_c0)
   Butyryl ACP + Malonyl acyl carrierprotein → CO2 + ACP + 3 Oxohexanoyl acp  (cytosol_0)
   Note: PROTEIN_ASSOCIATION:(C1R06.fsa_assembly.RAST.CDS.179 or C1R06.fsa_assembly.RAST.CDS.3873 or C1R06.fsa_assembly.RAST.CDS.3886 or C1R06.fsa_assembly.RAST.CDS.3870 or (C1R06.fsa_assembly.RAST.CDS.1139 or C1R06.fsa_assembly.RAST.CDS.2995))

1178. 3R 3 Hydroxyhexanoyl acyl carrier protein NADP plus oxidoreductase (C1R06_Kbase.sbml_R_rxn05337_c0)
   NADP + D 3 Hydroxyhexanoyl acp ⇌ NADPH + 3 Oxohexanoyl acp  (cytosol_0)
   Note: PROTEIN_ASSOCIATION:(C1R06.fsa_assembly.RAST.CDS.2993 or C1R06.fsa_assembly.RAST.CDS.3871)

1179. Acyl carrier protein 4 pantetheine phosphohydrolase (C1R06_Kbase.sbml_R_rxn06022_c0)
   H2O + ACP → 2 H plus + Phosphopantetheine + apo ACP  (cytosol_0)
   Note: PROTEIN_ASSOCIATION:C1R06.fsa_assembly.RAST.CDS.102

1180. Lysophospholipase L1 2 acylglycerophosphoethanolamine n C14 0 periplasm (C1R06_Kbase.sbml_R_rxn08804_c0)
   H2O + 1 Acyl sn glycero 3 phosphoethanolamine tetradecanoyl ⇌ H plus + Glycerophosphoethanolamine + Myristic acid  (cytosol_0)
   Note: PROTEIN_ASSOCIATION:C1R06.fsa_assembly.RAST.CDS.1981

1181. anteisopentadecanoyl phosphatidylserine decarboxylase (C1R06_Kbase.sbml_R_rxn10236_c0)
   2 H plus + Dianteisopentadecanoylphosphatidylserine → CO2 + Dianteisopentadecanoylphosphatidylethanolamine  (cytosol_0)
   Note: PROTEIN_ASSOCIATION:C1R06.fsa_assembly.RAST.CDS.3644

1182. Decanoyl CoA acceptor 2 3 oxidoreductase (C1R06_Kbase.sbml_R_rxn03253_c0)
   H plus + FAD + Decanoyl CoA ⇌ FADH2 + 2E Decenoyl CoA  (cytosol_0)
   Note: PROTEIN_ASSOCIATION:(C1R06.fsa_assembly.RAST.CDS.2637 or (C1R06.fsa_assembly.RAST.CDS.335 or C1R06.fsa_assembly.RAST.CDS.864) or C1R06.fsa_assembly.RAST.CDS.247)

1183. S Hydroxydecanoyl CoA hydro lyase (C1R06_Kbase.sbml_R_rxn03245_c0)
   S Hydroxydecanoyl CoA ⇌ H2O + 2E Decenoyl CoA  (cytosol_0)
   Note: PROTEIN_ASSOCIATION:((C1R06.fsa_assembly.RAST.CDS.2971 or C1R06.fsa_assembly.RAST.CDS.246 or C1R06.fsa_assembly.RAST.CDS.309 or C1R06.fsa_assembly.RAST.CDS.3057 or C1R06.fsa_assembly.RAST.CDS.244 or C1R06.fsa_assembly.RAST.CDS.106 or C1R06.fsa_assembly.RAST.CDS.339 or C1R06.fsa_assembly.RAST.CDS.516 or C1R06.fsa_assembly.RAST.CDS.104 or C1R06.fsa_assembly.RAST.CDS.307) or (C1R06.fsa_assembly.RAST.CDS.814 or C1R06.fsa_assembly.RAST.CDS.2973))

1184. ATP dGMP phosphotransferase (C1R06_Kbase.sbml_R_rxn01509_c0)
   H plus + ATP + dGMP ⇌ ADP + dGDP  (cytosol_0)
   Note: PROTEIN_ASSOCIATION:C1R06.fsa_assembly.RAST.CDS.3408

1185. ATP dGDP phosphotransferase (C1R06_Kbase.sbml_R_rxn01353_c0)
   ATP + dGDP ⇌ ADP + dGTP  (cytosol_0)
   Note: PROTEIN_ASSOCIATION:C1R06.fsa_assembly.RAST.CDS.3613

1186. 2 Deoxyguanosine 5 triphosphate diphosphohydrolase (C1R06_Kbase.sbml_R_rxn01351_c0)
   H2O + dGTP → PPi + 2 H plus + dGMP  (cytosol_0)
   Note: PROTEIN_ASSOCIATION:C1R06.fsa_assembly.RAST.CDS.3930

1187. dTDP 6 deoxy L mannose NADP plus 4 oxidoreductase (C1R06_Kbase.sbml_R_rxn03269_c0)
   NADP + GDP L rhamnose ⇌ H plus + NADPH + GDP 4 oxo L rhamnose  (cytosol_0)
   Note: PROTEIN_ASSOCIATION:C1R06.fsa_assembly.RAST.CDS.185

1188. Phosphatidylserine decarboxylase n C16 1 (C1R06_Kbase.sbml_R_rxn09201_c0)
   2 H plus + phosphatidylserine dihexadec 9 enoyl → CO2 + phosphatidylethanolamine dihexadec 9enoyl  (cytosol_0)
   Note: PROTEIN_ASSOCIATION:C1R06.fsa_assembly.RAST.CDS.3644

1189. Lysophospholipase L2 2 acylglycerophosphoglycerol n C18 0 (C1R06_Kbase.sbml_R_rxn08850_c0)
   H2O + 2 Acyl sn glycero 3 phosphoglycerol octadecanoyl ⇌ H plus + Glycerophosphoglycerol + ocdca  (cytosol_0)
   Note: PROTEIN_ASSOCIATION:C1R06.fsa_assembly.RAST.CDS.1981

1190. aldehyde dehydrogenase glyoxylate NAD (C1R06_Kbase.sbml_R_rxn05734_c0)
   H2O + NAD + Glyoxalate ⇌ 2 H plus + NADH + Oxalate  (cytosol_0)
   Note: PROTEIN_ASSOCIATION:(C1R06.fsa_assembly.RAST.CDS.3133 or C1R06.fsa_assembly.RAST.CDS.3074 or C1R06.fsa_assembly.RAST.CDS.229 or C1R06.fsa_assembly.RAST.CDS.1702 or C1R06.fsa_assembly.RAST.CDS.1504 or C1R06.fsa_assembly.RAST.CDS.2357 or C1R06.fsa_assembly.RAST.CDS.2922 or C1R06.fsa_assembly.RAST.CDS.1530 or C1R06.fsa_assembly.RAST.CDS.2120)

1191. Lysophospholipase L1 2 acylglycerophosphoglycerol n C14 1 periplasm (C1R06_Kbase.sbml_R_rxn08812_c0)
   H2O + 1 Acyl sn glycero 3 phosphoglycerol tetradec 7 enoyl ⇌ H plus + tetradecenoate + Glycerophosphoglycerol  (cytosol_0)
   Note: PROTEIN_ASSOCIATION:C1R06.fsa_assembly.RAST.CDS.1981

1192. 3R 3 Hydroxydecanoyl acyl carrier protein NADP plus oxidoreductase (C1R06_Kbase.sbml_R_rxn05338_c0)
   NADP + R 3 Hydroxydecanoyl acyl carrier protein ⇌ H plus + NADPH + 3 oxodecanoyl acp  (cytosol_0)
   Note: PROTEIN_ASSOCIATION:(C1R06.fsa_assembly.RAST.CDS.2993 or C1R06.fsa_assembly.RAST.CDS.3871)

1193. Glutaryl CoA acceptor 2 3 oxidoreductase decarboxylating (C1R06_Kbase.sbml_R_rxn01802_c0)
   H plus + FAD + Glutaryl CoA → FADH2 + CO2 + Crotonyl CoA  (cytosol_0)
   Note: PROTEIN_ASSOCIATION:(C1R06.fsa_assembly.RAST.CDS.2232 or (C1R06.fsa_assembly.RAST.CDS.864 or C1R06.fsa_assembly.RAST.CDS.335))

1194. Butanoyl CoA oxygen 2 oxidoreductase (C1R06_Kbase.sbml_R_rxn00872_c0)
   FADH2 + Crotonyl CoA → H plus + FAD + Butyryl CoA  (cytosol_0)
   Note: PROTEIN_ASSOCIATION:(C1R06.fsa_assembly.RAST.CDS.2637 or (C1R06.fsa_assembly.RAST.CDS.335 or C1R06.fsa_assembly.RAST.CDS.864) or C1R06.fsa_assembly.RAST.CDS.845)

1195. 3 Isopropylmalate NAD plus oxidoreductase (C1R06_Kbase.sbml_R_rxn03062_c0)
   NAD + 3 Isopropylmalate ⇌ H plus + NADH + 2 isopropyl 3 oxosuccinate  (cytosol_0)
   Note: PROTEIN_ASSOCIATION:C1R06.fsa_assembly.RAST.CDS.722

1196. Malonyl CoA acyl carrier protein S malonyltransferase (C1R06_Kbase.sbml_R_rxn05465_c0)
   H plus + ACP + Malonyl CoA ⇌ CoA + Malonyl acyl carrierprotein  (cytosol_0)
   Note: PROTEIN_ASSOCIATION:((C1R06.fsa_assembly.RAST.CDS.897 or C1R06.fsa_assembly.RAST.CDS.2992) or (C1R06.fsa_assembly.RAST.CDS.2994 or C1R06.fsa_assembly.RAST.CDS.3883 or C1R06.fsa_assembly.RAST.CDS.3884))

1197. Acyl acyl carrier protein malonyl acyl carrier protein C acyltransferase decarboxylating (C1R06_Kbase.sbml_R_rxn05347_c0)
   Malonyl acyl carrierprotein + Acetyl ACP → CO2 + ACP + Acetoacetyl ACP  (cytosol_0)
   Note: PROTEIN_ASSOCIATION:(C1R06.fsa_assembly.RAST.CDS.179 or C1R06.fsa_assembly.RAST.CDS.3873 or C1R06.fsa_assembly.RAST.CDS.3886 or C1R06.fsa_assembly.RAST.CDS.3870 or (C1R06.fsa_assembly.RAST.CDS.2995 or C1R06.fsa_assembly.RAST.CDS.1139))

1198. 3R 3 Hydroxybutanoyl acyl carrier protein NADP plus oxidoreductase (C1R06_Kbase.sbml_R_rxn05339_c0)
   NADP + R 3 Hydroxybutanoyl acyl carrier protein ⇌ NADPH + Acetoacetyl ACP  (cytosol_0)
   Note: PROTEIN_ASSOCIATION:(C1R06.fsa_assembly.RAST.CDS.2993 or C1R06.fsa_assembly.RAST.CDS.3871)

1199. CoA apo acyl carrier protein pantetheinephosphotransferase (C1R06_Kbase.sbml_R_rxn06023_c0)
   CoA + apo ACP ⇌ ACP + Adenosine 3 5 bisphosphate  (cytosol_0)
   Note: PROTEIN_ASSOCIATION:C1R06.fsa_assembly.RAST.CDS.3933

1200. Adenosine 3 5 bisphosphate 3 phosphohydrolase (C1R06_Kbase.sbml_R_rxn00137_c0)
   H2O + Adenosine 3 5 bisphosphate → Phosphate + AMP  (cytosol_0)
   Note: PROTEIN_ASSOCIATION:C1R06.fsa_assembly.RAST.CDS.535

1201. phosphoadenylyl sulfate reductase glutaredoxin (C1R06_Kbase.sbml_R_rxn09069_c0)
   glutaredoxin reduced + 3 phosphoadenylylsulfate ⇌ H plus + glutaredoxin oxidized + Sulfite + Adenosine 3 5 bisphosphate  (cytosol_0)
   Note: PROTEIN_ASSOCIATION:(C1R06.fsa_assembly.RAST.CDS.1372 or C1R06.fsa_assembly.RAST.CDS.2792)

1202. Lysophospholipase L2 2 acylglycerophosphotidate n C16 0 (C1R06_Kbase.sbml_R_rxn08820_c0)
   H2O + 2 hexadecanoyl sn glycerol 3 phosphate ⇌ 2 H plus + Glycerol 3 phosphate + Palmitate  (cytosol_0)
   Note: PROTEIN_ASSOCIATION:C1R06.fsa_assembly.RAST.CDS.1981

1203. S Lactate ferricytochrome c 2 oxidoreductase (C1R06_Kbase.sbml_R_rxn00145_c0)
   L Lactate + 2 Cytochrome c3 plus ⇌ 2 H plus + Pyruvate + 2 Cytochrome c2 plus  (cytosol_0)
   Note: PROTEIN_ASSOCIATION:C1R06.fsa_assembly.RAST.CDS.3812

1204. L Valine pyruvate aminotransferase (C1R06_Kbase.sbml_R_rxn00904_c0)
   Pyruvate + L Valine ⇌ 3 Methyl 2 oxobutanoate + L Alanine  (cytosol_0)
   Note: PROTEIN_ASSOCIATION:C1R06.fsa_assembly.RAST.CDS.3209

1205. methionyl aminopeptidase (C1R06_Kbase.sbml_R_rxn12644_c0)
   H2O + ala L Thr L ⇌ L Alanine + L Threonine  (cytosol_0)
   Note: PROTEIN_ASSOCIATION:(C1R06.fsa_assembly.RAST.CDS.1130 or C1R06.fsa_assembly.RAST.CDS.3662 or (C1R06.fsa_assembly.RAST.CDS.3952 or C1R06.fsa_assembly.RAST.CDS.3770) or C1R06.fsa_assembly.RAST.CDS.2761)

1206. RXN0 6976c (C1R06_Kbase.sbml_R_rxn12639_c0)
   H2O + Ala Gln ⇌ L Alanine + L Glutamine  (cytosol_0)
   Note: PROTEIN_ASSOCIATION:(C1R06.fsa_assembly.RAST.CDS.1130 or C1R06.fsa_assembly.RAST.CDS.3662 or (C1R06.fsa_assembly.RAST.CDS.3952 or C1R06.fsa_assembly.RAST.CDS.3770) or C1R06.fsa_assembly.RAST.CDS.2761)

1207. UDP N acetylmuramate L alanine ligase ADP forming (C1R06_Kbase.sbml_R_rxn02286_c0)
   ATP + UDP MurNAc + L Alanine → H plus + ADP + Phosphate + UDP N acetylmuramoyl L alanine  (cytosol_0)
   Note: PROTEIN_ASSOCIATION:C1R06.fsa_assembly.RAST.CDS.1425

1208. sn Glycerol 3 phosphate NAD plus 2 oxidoreductase (C1R06_Kbase.sbml_R_rxn00611_c0)
   NAD + Glycerol 3 phosphate ⇌ H plus + NADH + Glycerone phosphate  (cytosol_0)
   Note: PROTEIN_ASSOCIATION:C1R06.fsa_assembly.RAST.CDS.630

1209. L Isoleucine NAD plus oxidoreductasedeaminating (C1R06_Kbase.sbml_R_rxn01573_c0)
   H2O + NAD + L Isoleucine ⇌ H plus + NADH + NH3 + 3MOP  (cytosol_0)
   Note: PROTEIN_ASSOCIATION:C1R06.fsa_assembly.RAST.CDS.2452

1210. 5 6 7 8 tetrahydrobiopterin NAD plus oxidoreductase (C1R06_Kbase.sbml_R_rxn01313_c0)
   H plus + NADH + Dihydrobiopterin ⇌ NAD + Tetrahydrobiopterin  (cytosol_0)
   Note: PROTEIN_ASSOCIATION:(C1R06.fsa_assembly.RAST.CDS.2471 or C1R06.fsa_assembly.RAST.CDS.2239)

1211. 5 6 7 8 tetrahydrobiopterin NADP plus oxidoreductase (C1R06_Kbase.sbml_R_rxn01314_c0)
   H plus + NADPH + Dihydrobiopterin ⇌ NADP + Tetrahydrobiopterin  (cytosol_0)
   Note: PROTEIN_ASSOCIATION:(C1R06.fsa_assembly.RAST.CDS.2471 or C1R06.fsa_assembly.RAST.CDS.2239)

1212. Lysophospholipase L2 2 acylglycerophosphoglycerol n C14 0 (C1R06_Kbase.sbml_R_rxn08846_c0)
   H2O + 2 Acyl sn glycero 3 phosphoglycerol tetradecanoyl ⇌ H plus + Glycerophosphoglycerol + Myristic acid  (cytosol_0)
   Note: PROTEIN_ASSOCIATION:C1R06.fsa_assembly.RAST.CDS.1981

1213. R04326 (C1R06_Kbase.sbml_R_rxn03005_c0)
   2 H plus + Tetrahydrofolate + N Formyl GAR ⇌ H2O + 5 10 Methenyltetrahydrofolate + GAR  (cytosol_0)
   Note: PROTEIN_ASSOCIATION:C1R06.fsa_assembly.RAST.CDS.2611

1214. 5 10 methylenetetrahydrofolate NADP plus oxidoreductase (C1R06_Kbase.sbml_R_rxn00907_c0)
   NADP + 5 10 Methylenetetrahydrofolate ⇌ NADPH + 5 10 Methenyltetrahydrofolate  (cytosol_0)
   Note: PROTEIN_ASSOCIATION:(C1R06.fsa_assembly.RAST.CDS.2928 or C1R06.fsa_assembly.RAST.CDS.1339 or C1R06.fsa_assembly.RAST.CDS.1787 or C1R06.fsa_assembly.RAST.CDS.3682)

1215. S Aminomethyldihydrolipoylprotein 6S tetrahydrofolate aminomethyltransferase ammonia forming (C1R06_Kbase.sbml_R_rxn01652_c0)
   H2O + 5 10 Methenyltetrahydrofolate ⇌ H plus + 5 Formyltetrahydrofolate  (cytosol_0)
   Note: PROTEIN_ASSOCIATION:(C1R06.fsa_assembly.RAST.CDS.1498 or C1R06.fsa_assembly.RAST.CDS.2017 or C1R06.fsa_assembly.RAST.CDS.2209 or C1R06.fsa_assembly.RAST.CDS.2079)

1216. isopentadecanoyl phosphatidylserine decarboxylase (C1R06_Kbase.sbml_R_rxn10235_c0)
   2 H plus + Diisopentadecanoylphosphatidylserine → CO2 + Diisopentadecanoylphosphatidylethanolamine  (cytosol_0)
   Note: PROTEIN_ASSOCIATION:C1R06.fsa_assembly.RAST.CDS.3644

1217. S hydroxydecanoyl CoA NAD plus oxidoreductase (C1R06_Kbase.sbml_R_rxn03244_c0)
   NAD + S Hydroxydecanoyl CoA ⇌ H plus + NADH + 3 Oxodecanoyl CoA  (cytosol_0)
   Note: PROTEIN_ASSOCIATION:C1R06.fsa_assembly.RAST.CDS.337

1218. 2 Octaprenyl 3 methyl 6 methoxy 1 4 benzoquinone NADPH2 oxygen oxidoreductase (C1R06_Kbase.sbml_R_rxn04139_c0)
   H plus + NADPH + O2 + 2 Octaprenyl 3 methyl 6 methoxy 1 4 benzoquinone → H2O + NADP + 2 Octaprenyl 3 methyl 5 hydroxy 6 methoxy 1 4 benzoquinone  (cytosol_0)
   Note: PROTEIN_ASSOCIATION:C1R06.fsa_assembly.RAST.CDS.2794

1219. meso 2 6 diaminoheptanedioate carboxy lyase L lysine forming (C1R06_Kbase.sbml_R_rxn00313_c0)
   H plus + meso 2 6 Diaminopimelate → CO2 + L Lysine  (cytosol_0)
   Note: PROTEIN_ASSOCIATION:C1R06.fsa_assembly.RAST.CDS.1916

1220. L Lysine 2 3 aminomutase (C1R06_Kbase.sbml_R_rxn00321_c0)
   L Lysine ⇌ L beta Lysine  (cytosol_0)
   Note: PROTEIN_ASSOCIATION:C1R06.fsa_assembly.RAST.CDS.3995

1221. L lysine 8 amino 7 oxononanoate aminotransferase (C1R06_Kbase.sbml_R_rxn40439_c0)
   L Lysine + 8 Amino 7 oxononanoate ⇌ 7 8 Diaminononanoate + Allysine  (cytosol_0)
   Note: PROTEIN_ASSOCIATION:(C1R06.fsa_assembly.RAST.CDS.3686 or C1R06.fsa_assembly.RAST.CDS.1292)

1222. S Adenosyl L methionine 8 amino 7 oxononanoate aminotransferase (C1R06_Kbase.sbml_R_rxn02312_c0)
   S Adenosyl L methionine + 8 Amino 7 oxononanoate ⇌ 7 8 Diaminononanoate + S Adenosyl 4 methylthio 2 oxobutanoate  (cytosol_0)
   Note: PROTEIN_ASSOCIATION:(C1R06.fsa_assembly.RAST.CDS.1292 or C1R06.fsa_assembly.RAST.CDS.3686)

1223. 7 8 Diaminononanoate carbon dioxide cyclo ligase (C1R06_Kbase.sbml_R_rxn02277_c0)
   ATP + CO2 + 7 8 Diaminononanoate → 3 H plus + ADP + Phosphate + Dethiobiotin  (cytosol_0)
   Note: PROTEIN_ASSOCIATION:C1R06.fsa_assembly.RAST.CDS.1301

1224. L leucine NAD plus oxidoreductase deaminating (C1R06_Kbase.sbml_R_rxn00804_c0)
   H2O + NAD + L Leucine ⇌ H plus + NADH + NH3 + 4MOP  (cytosol_0)
   Note: PROTEIN_ASSOCIATION:(C1R06.fsa_assembly.RAST.CDS.3914 or C1R06.fsa_assembly.RAST.CDS.2452)

1225. S 3 hydroxyacyl CoA NAD plus oxidoreductase (C1R06_Kbase.sbml_R_rxn04750_c0)
   4 H plus + NAD + 3S 3 Hydroxyadipyl CoA ⇌ NADH + 3 Oxoadipyl CoA  (cytosol_0)
   Note: PROTEIN_ASSOCIATION:(C1R06.fsa_assembly.RAST.CDS.104 or C1R06.fsa_assembly.RAST.CDS.3057 or C1R06.fsa_assembly.RAST.CDS.244)

1226. Octanoyl acyl carrier protein malonyl CoA C acyltransferasedecarboxylating oxoacyl and enoyl reducing (C1R06_Kbase.sbml_R_rxn05325_c0)
   H plus + NADH + 2E Octenoyl acp → NAD + Octanoyl ACP  (cytosol_0)
   Note: PROTEIN_ASSOCIATION:C1R06.fsa_assembly.RAST.CDS.808

1227. Octanoyl acyl carrier protein malonyl acyl carrier protein C acyltransferase decarboxylating (C1R06_Kbase.sbml_R_rxn05343_c0)
   Malonyl acyl carrierprotein + Octanoyl ACP → CO2 + ACP + 3 oxodecanoyl acp  (cytosol_0)
   Note: PROTEIN_ASSOCIATION:(C1R06.fsa_assembly.RAST.CDS.179 or C1R06.fsa_assembly.RAST.CDS.3873 or C1R06.fsa_assembly.RAST.CDS.3886 or (C1R06.fsa_assembly.RAST.CDS.1139 or C1R06.fsa_assembly.RAST.CDS.2995))

1228. laurate acyl carrier protein ligase (C1R06_Kbase.sbml_R_rxn08020_c0)
   ATP + ACP + ddca → PPi + H plus + AMP + Dodecanoyl ACP  (cytosol_0)
   Note: PROTEIN_ASSOCIATION:((C1R06.fsa_assembly.RAST.CDS.3883 or C1R06.fsa_assembly.RAST.CDS.3884 or C1R06.fsa_assembly.RAST.CDS.2994) or C1R06.fsa_assembly.RAST.CDS.496 or C1R06.fsa_assembly.RAST.CDS.496)

1229. Lysophospholipase L1 2 acylglycerophosphoethanolamine n C12 0 periplasm (C1R06_Kbase.sbml_R_rxn08803_c0)
   H2O + 1 Acyl sn glycero 3 phosphoethanolamine dodecanoyl ⇌ H plus + Glycerophosphoethanolamine + ddca  (cytosol_0)
   Note: PROTEIN_ASSOCIATION:C1R06.fsa_assembly.RAST.CDS.1981

1230. 1 octadec 7 enoyl sn glycerol 3 phosphate O acyltransferase n C18 1 (C1R06_Kbase.sbml_R_rxn08089_c0)
   H plus + 1 octadec 11 enoyl sn glycerol 3 phosphate + Octadecenoyl ACP → ACP + 1 2 dioctadec 11 enoyl sn glycerol 3 phosphate  (cytosol_0)
   Note: PROTEIN_ASSOCIATION:(C1R06.fsa_assembly.RAST.CDS.180 or C1R06.fsa_assembly.RAST.CDS.4008)

1231. acetyl CoA acyl carrier protein S acetyltransferase (C1R06_Kbase.sbml_R_rxn05349_c0)
   Acetyl CoA + ACP ⇌ CoA + Acetyl ACP  (cytosol_0)
   Note: PROTEIN_ASSOCIATION:(C1R06.fsa_assembly.RAST.CDS.3883 or C1R06.fsa_assembly.RAST.CDS.3884 or C1R06.fsa_assembly.RAST.CDS.2994)

1232. acyl acyl carrier protein synthetase n C14 1 (C1R06_Kbase.sbml_R_rxn08015_c0)
   ATP + ACP + tetradecenoate → PPi + 2 H plus + AMP + Tetradecenoyl ACP  (cytosol_0)
   Note: PROTEIN_ASSOCIATION:(C1R06.fsa_assembly.RAST.CDS.3883 or C1R06.fsa_assembly.RAST.CDS.3884 or C1R06.fsa_assembly.RAST.CDS.2994)

1233. gamma glutamyltranspeptidase family protein (C1R06_Kbase.sbml_R_rxn02792_c0)
   H plus + L Glutamate + L 3 Cyanoalanine → H2O + CO2 + gamma Glutamyl 3 aminopropiononitrile  (cytosol_0)
   Note: PROTEIN_ASSOCIATION:(C1R06.fsa_assembly.RAST.CDS.3474 or C1R06.fsa_assembly.RAST.CDS.2101)

1234. 4 phospho D erythronate NAD plus 2 oxidoreductase (C1R06_Kbase.sbml_R_rxn02939_c0)
   NAD + 4 Phosphoerythronate ⇌ H plus + NADH + 2 Oxo 3 hydroxy 4 phosphobutanoate  (cytosol_0)
   Note: PROTEIN_ASSOCIATION:C1R06.fsa_assembly.RAST.CDS.2676

1235. 6 7 Dimethyl 8 1 D ribityllumazine 6 7 dimethyl 8 1 D ribityllumazine 2 3 butanediyltransferase (C1R06_Kbase.sbml_R_rxn00048_c0)
   H plus + 2 6 7 Dimethyl 8 1 D ribityllumazine → Riboflavin + 4 1 D Ribitylamino 5 aminouracil  (cytosol_0)
   Note: PROTEIN_ASSOCIATION:(C1R06.fsa_assembly.RAST.CDS.2581 or C1R06.fsa_assembly.RAST.CDS.2020)

1236. 5 amino 6 D ribitylaminouracil butanedionetransferase (C1R06_Kbase.sbml_R_rxn03080_c0)
   3 4 dihydroxy 2 butanone4 phosphate + 4 1 D Ribitylamino 5 aminouracil → H plus + Phosphate + 2 H2O + 6 7 Dimethyl 8 1 D ribityllumazine  (cytosol_0)
   Note: PROTEIN_ASSOCIATION:C1R06.fsa_assembly.RAST.CDS.2022

1237. Phosphatidylserine decarboxylase n C16 0 (C1R06_Kbase.sbml_R_rxn09200_c0)
   2 H plus + phosphatidylserine dihexadecanoyl → CO2 + phosphatidylethanolamine dihexadecanoyl  (cytosol_0)
   Note: PROTEIN_ASSOCIATION:C1R06.fsa_assembly.RAST.CDS.3644

1238. L Glutamate NADP plus oxidoreductase deaminating (C1R06_Kbase.sbml_R_rxn00184_c0)
   H2O + L Glutamate + NADP ⇌ H plus + NADPH + NH3 + 2 Oxoglutarate  (cytosol_0)
   Note: PROTEIN_ASSOCIATION:(C1R06.fsa_assembly.RAST.CDS.2009 or (C1R06.fsa_assembly.RAST.CDS.1789 or C1R06.fsa_assembly.RAST.CDS.2008 or C1R06.fsa_assembly.RAST.CDS.1779 or C1R06.fsa_assembly.RAST.CDS.2896 or C1R06.fsa_assembly.RAST.CDS.1533 or C1R06.fsa_assembly.RAST.CDS.2054))

1239. L Isoleucine 2 oxoglutarate aminotransferase (C1R06_Kbase.sbml_R_rxn01575_c0)
   2 Oxoglutarate + L Isoleucine ⇌ L Glutamate + 3MOP  (cytosol_0)
   Note: PROTEIN_ASSOCIATION:C1R06.fsa_assembly.RAST.CDS.1004

1240. 5 Glutamyl peptide amino acid 5 glutamyltransferase (C1R06_Kbase.sbml_R_rxn02791_c0)
   L Glutamate + L 3 Cyanoalanine ⇌ H2O + gamma Glutamyl beta cyanoalanine  (cytosol_0)
   Note: PROTEIN_ASSOCIATION:(C1R06.fsa_assembly.RAST.CDS.3474 or C1R06.fsa_assembly.RAST.CDS.2101)

1241. L glutamate tRNAGlu ligase AMP forming (C1R06_Kbase.sbml_R_rxn06937_c0)
   ATP + L Glutamate + tRNA Glu → PPi + H plus + AMP + L Glutamyl tRNA Glu  (cytosol_0)
   Note: PROTEIN_ASSOCIATION:(C1R06.fsa_assembly.RAST.CDS.3287 or C1R06.fsa_assembly.RAST.CDS.3287)

1242. 5 Methylcytosine aminohydrolase (C1R06_Kbase.sbml_R_rxn01025_c0)
   H plus + H2O + 5 Methylcytosine → NH3 + Thymine  (cytosol_0)
   Note: PROTEIN_ASSOCIATION:(C1R06.fsa_assembly.RAST.CDS.3405 or C1R06.fsa_assembly.RAST.CDS.3664)

1243. thymidine phosphate deoxy alpha D ribosyltransferase (C1R06_Kbase.sbml_R_rxn01146_c0)
   Phosphate + Thymidine ⇌ Thymine + deoxyribose 1 phosphate  (cytosol_0)
   Note: PROTEIN_ASSOCIATION:C1R06.fsa_assembly.RAST.CDS.3847

1244. Lysophospholipase L2 2 acylglycerophosphoglycerol n C18 1 (C1R06_Kbase.sbml_R_rxn08851_c0)
   H2O + 2 Acyl sn glycero 3 phosphoglycerol octadec 11 enoyl ⇌ H plus + octadecenoate + Glycerophosphoglycerol  (cytosol_0)
   Note: PROTEIN_ASSOCIATION:C1R06.fsa_assembly.RAST.CDS.1981

1245. 2 5 Diamino 6 hydroxy 4 5 phosphoribosylamino pyrimidine 2 aminohydrolase (C1R06_Kbase.sbml_R_rxn02475_c0)
   H plus + H2O + 2 5 Diamino 6 5 phosphoribosylamino 4 pyrimidineone → NH3 + 5 Amino 6 5 phosphoribosylaminouracil  (cytosol_0)
   Note: PROTEIN_ASSOCIATION:C1R06.fsa_assembly.RAST.CDS.2019

1246. 5 amino 6 5 phosphoribitylaminouracil NADP plus 1 oxidoreductase (C1R06_Kbase.sbml_R_rxn02474_c0)
   NADP + 5 Amino 6 5 phosphoribitylaminouracil ⇌ H plus + NADPH + 5 Amino 6 5 phosphoribosylaminouracil  (cytosol_0)
   Note: PROTEIN_ASSOCIATION:C1R06.fsa_assembly.RAST.CDS.2019

1247. ATP 4 amino 2 methyl 5 phosphomethylpyrimidine phosphotransferase (C1R06_Kbase.sbml_R_rxn03108_c0)
   H plus + ATP + 4 Amino 5 phosphomethyl 2 methylpyrimidine → ADP + 4 Amino 2 methyl 5 diphosphomethylpyrimidine  (cytosol_0)
   Note: PROTEIN_ASSOCIATION:C1R06.fsa_assembly.RAST.CDS.3401

1248. 2 methyl 4 amino 5 hydroxymethylpyrimidine diphosphate 4 methyl 5 2 phosphoethyl thiazole 2 methyl 4 aminopyridine 5 methenyltransferase (C1R06_Kbase.sbml_R_rxn02305_c0)
   4 Methyl 5 2 phosphoethyl thiazole + 4 Amino 2 methyl 5 diphosphomethylpyrimidine → PPi + Thiamine phosphate  (cytosol_0)
   Note: PROTEIN_ASSOCIATION:C1R06.fsa_assembly.RAST.CDS.3234

1249. ATP thiamin phosphate phosphotransferase (C1R06_Kbase.sbml_R_rxn00438_c0)
   H plus + ATP + Thiamine phosphate → ADP + TPP  (cytosol_0)
   Note: PROTEIN_ASSOCIATION:C1R06.fsa_assembly.RAST.CDS.2024

1250. thiamin phosphate synthase (C1R06_Kbase.sbml_R_rxn23043_c0)
   2 H plus + 4 Amino 2 methyl 5 diphosphomethylpyrimidine + 2 2R 5Z 2 Carboxy 4 methylthiazol 52H ylideneethyl phosphate → PPi + CO2 + Thiamine phosphate  (cytosol_0)
   Note: PROTEIN_ASSOCIATION:C1R06.fsa_assembly.RAST.CDS.3234

1251. thiamine phosphate diphosphorylase (C1R06_Kbase.sbml_R_rxn23042_c0)
   2 H plus + 4 Amino 2 methyl 5 diphosphomethylpyrimidine + 2 2 Carboxy 4 methylthiazol 5 ylethyl phosphate → PPi + CO2 + Thiamine phosphate  (cytosol_0)
   Note: PROTEIN_ASSOCIATION:C1R06.fsa_assembly.RAST.CDS.3234

1252. Lysophospholipase L1 2 acylglycerophosphoglycerol n C16 0 periplasm (C1R06_Kbase.sbml_R_rxn08813_c0)
   H2O + 1 Acyl sn glycero 3 phosphoglycerol hexadecanoyl ⇌ H plus + Glycerophosphoglycerol + Palmitate  (cytosol_0)
   Note: PROTEIN_ASSOCIATION:C1R06.fsa_assembly.RAST.CDS.1981

1253. L Alanine NAD plus oxidoreductase deaminating (C1R06_Kbase.sbml_R_rxn00278_c0)
   H2O + NAD + L Alanine ⇌ H plus + Pyruvate + NADH + NH3  (cytosol_0)
   Note: PROTEIN_ASSOCIATION:C1R06.fsa_assembly.RAST.CDS.470

1254. CTP pyruvate 2 O phosphotransferase (C1R06_Kbase.sbml_R_rxn00411_c0)
   Pyruvate + CTP → H plus + CDP + Phosphoenolpyruvate  (cytosol_0)
   Note: PROTEIN_ASSOCIATION:C1R06.fsa_assembly.RAST.CDS.3489

1255. Carnitine NAD plus 3 oxidoreductase (C1R06_Kbase.sbml_R_rxn01725_c0)
   NAD + Carnitine ⇌ H plus + NADH + 3 Dehydrocarnitine  (cytosol_0)
   Note: PROTEIN_ASSOCIATION:C1R06.fsa_assembly.RAST.CDS.4082

1256. CTP aminohydrolase (C1R06_Kbase.sbml_R_rxn00407_c0)
   H plus + H2O + CTP → NH3 + UTP  (cytosol_0)
   Note: PROTEIN_ASSOCIATION:C1R06.fsa_assembly.RAST.CDS.488

1257. UTP alpha D glucose 1 phosphate uridylyltransferase (C1R06_Kbase.sbml_R_rxn00213_c0)
   UTP + Glucose 1 phosphate → PPi + UDP glucose  (cytosol_0)
   Note: PROTEIN_ASSOCIATION:C1R06.fsa_assembly.RAST.CDS.1462

1258. UDP glucose 4 epimerase (C1R06_Kbase.sbml_R_rxn00214_c0)
   UDP glucose ⇌ UDP galactose  (cytosol_0)
   Note: PROTEIN_ASSOCIATION:(C1R06.fsa_assembly.RAST.CDS.2126 or C1R06.fsa_assembly.RAST.CDS.1210)

1259. galactosyltransferase I LPS core synthesis (C1R06_Kbase.sbml_R_rxn08583_c0)
   UDP glucose + glucosyl inner core oligosaccharide lipid A → UDP + galactosyl glucosyl inner core oligosaccharide lipid A  (cytosol_0)
   Note: PROTEIN_ASSOCIATION:Unknown

1260. glucosyltransferase II LPS core synthesis (C1R06_Kbase.sbml_R_rxn08619_c0)
   UDP glucose + galactosyl glucosyl inner core oligosaccharide lipid A → UDP + glucosyl galactosyl glucosyl inner core oligosaccharide lipid A  (cytosol_0)
   Note: PROTEIN_ASSOCIATION:Unknown

1261. glucosyltransferase III LPS core synthesis (C1R06_Kbase.sbml_R_rxn08620_c0)
   UDP glucose + glucosyl galactosyl glucosyl inner core oligosaccharide lipid A → UDP + glucosyl glucosyl galactosyl glucosyl inner core oligosaccharide lipid A  (cytosol_0)
   Note: PROTEIN_ASSOCIATION:Unknown

1262. heptosyltransferase IV LPS core synthesis (C1R06_Kbase.sbml_R_rxn08713_c0)
   ADP L glycero D manno heptose + glucosyl glucosyl galactosyl glucosyl inner core oligosaccharide lipid A → ADP + core oligosaccharide lipid A  (cytosol_0)
   Note: PROTEIN_ASSOCIATION:Unknown

1263. glucosyltransferase I LPS core synthesis (C1R06_Kbase.sbml_R_rxn08618_c0)
   UDP glucose + inner core oligosaccharide lipid A → 4 H plus + UDP + glucosyl inner core oligosaccharide lipid A  (cytosol_0)
   Note: PROTEIN_ASSOCIATION:Unknown

1264. Urea amidohydrolase (C1R06_Kbase.sbml_R_rxn00101_c0)
   2 H plus + H2O + Urea → CO2 + 2 NH3  (cytosol_0)
   Note: PROTEIN_ASSOCIATION:((C1R06.fsa_assembly.RAST.CDS.3350 and C1R06.fsa_assembly.RAST.CDS.3349 and C1R06.fsa_assembly.RAST.CDS.3351) or (C1R06.fsa_assembly.RAST.CDS.3347 and C1R06.fsa_assembly.RAST.CDS.3352 and C1R06.fsa_assembly.RAST.CDS.3348 and C1R06.fsa_assembly.RAST.CDS.3346))

1265. ATP cobinamide Cobeta adenosyltransferase (C1R06_Kbase.sbml_R_rxn05029_c0)
   H plus + ATP + Cobinamide → Triphosphate + Adenosyl cobinamide  (cytosol_0)
   Note: PROTEIN_ASSOCIATION:C1R06.fsa_assembly.RAST.CDS.2395

1266. R05221 (C1R06_Kbase.sbml_R_rxn03536_c0)
   ATP + Adenosyl cobinamide → H plus + ADP + Adenosyl cobinamide phosphate  (cytosol_0)
   Note: PROTEIN_ASSOCIATION:Unknown

1267. Coproporphyrinogen oxygen oxidoreductasedecarboxylating (C1R06_Kbase.sbml_R_rxn02303_c0)
   2 H plus + O2 + CoproporphyrinogenIII → 2 H2O + 2 CO2 + ProtoporphyrinogenIX  (cytosol_0)
   Note: PROTEIN_ASSOCIATION:C1R06.fsa_assembly.RAST.CDS.2503

1268. Lysophospholipase L2 2 acylglycerophosphoglycerol n C16 0 (C1R06_Kbase.sbml_R_rxn08848_c0)
   H2O + 2 Acyl sn glycero 3 phosphoglycerol hexadecanoyl ⇌ H plus + Glycerophosphoglycerol + Palmitate  (cytosol_0)
   Note: PROTEIN_ASSOCIATION:C1R06.fsa_assembly.RAST.CDS.1981

1269. Lysophospholipase L1 2 acylglycerophosphoethanolamine n C16 0 periplasm (C1R06_Kbase.sbml_R_rxn08806_c0)
   H2O + 1 Acyl sn glycero 3 phosphoethanolamine hexadecanoyl ⇌ H plus + Glycerophosphoethanolamine + Palmitate  (cytosol_0)
   Note: PROTEIN_ASSOCIATION:C1R06.fsa_assembly.RAST.CDS.1981

1270. glycine lipoylprotein oxidoreductase decarboxylating and acceptor aminomethylating (C1R06_Kbase.sbml_R_rxn06377_c0)
   H plus + Glycine + Lipoylprotein → CO2 + S Aminomethyldihydrolipoylprotein  (cytosol_0)
   Note: PROTEIN_ASSOCIATION:C1R06.fsa_assembly.RAST.CDS.2207

1271. S aminomethyldihydrolipoylprotein 6S tetrahydrofolate aminomethyltransferase ammonia forming (C1R06_Kbase.sbml_R_rxn06600_c0)
   Tetrahydrofolate + S Aminomethyldihydrolipoylprotein → NH3 + 5 10 Methylenetetrahydrofolate + Dihydrolipolprotein  (cytosol_0)
   Note: PROTEIN_ASSOCIATION:((C1R06.fsa_assembly.RAST.CDS.3536 or C1R06.fsa_assembly.RAST.CDS.2208) and (C1R06.fsa_assembly.RAST.CDS.2212 or C1R06.fsa_assembly.RAST.CDS.3535))

1272. 5 10 Methylenetetrahydrofolate glycine hydroxymethyltransferase (C1R06_Kbase.sbml_R_rxn00692_c0)
   Glycine + H2O + 5 10 Methylenetetrahydrofolate ⇌ L Serine + Tetrahydrofolate  (cytosol_0)
   Note: PROTEIN_ASSOCIATION:(C1R06.fsa_assembly.RAST.CDS.2209 or C1R06.fsa_assembly.RAST.CDS.2017 or C1R06.fsa_assembly.RAST.CDS.1498 or C1R06.fsa_assembly.RAST.CDS.2079)

1273. acetyl CoA L serine O acetyltransferase (C1R06_Kbase.sbml_R_rxn00423_c0)
   Acetyl CoA + L Serine → CoA + O Acetyl L serine  (cytosol_0)
   Note: PROTEIN_ASSOCIATION:C1R06.fsa_assembly.RAST.CDS.14

1274. O3 acetyl L serine thiosulfate 2 amino 2 carboxyethyltransferase reducing L cysteine forming (C1R06_Kbase.sbml_R_rxn05733_c0)
   O Acetyl L serine + H2S2O3 + trdrd → H plus + L Cysteine + Acetate + Sulfite + trdox  (cytosol_0)
   Note: PROTEIN_ASSOCIATION:C1R06.fsa_assembly.RAST.CDS.1663

1275. 3 hydroxy 3 4 methylpent 3 en 1 ylglutaryl CoA acetate lyase 7 methyl 3 oxooct 6 enoyl CoA forming (C1R06_Kbase.sbml_R_rxn07879_c0)
   3 Hydroxy 3 4 methylpent 3 en 1 ylglutaryl CoA ⇌ Acetate + 7 Methyl 3 oxo 6 octenoyl CoA  (cytosol_0)
   Note: PROTEIN_ASSOCIATION:C1R06.fsa_assembly.RAST.CDS.2558

1276. N2 Acetyl L ornithine amidohydrolase (C1R06_Kbase.sbml_R_rxn00469_c0)
   H2O + N Acetylornithine ⇌ Ornithine + Acetate  (cytosol_0)
   Note: PROTEIN_ASSOCIATION:C1R06.fsa_assembly.RAST.CDS.1003

1277. UDP 3 O 3R 3 hydroxymyristoyl N acetylglucosamine amidohydrolase (C1R06_Kbase.sbml_R_rxn03146_c0)
   H2O + UDP 3 O beta hydroxymyristoyl N acetylglucosamine ⇌ Acetate + UDP 3 O beta hydroxymyristoyl D glucosamine  (cytosol_0)
   Note: PROTEIN_ASSOCIATION:C1R06.fsa_assembly.RAST.CDS.1420

1278. O3 Acetyl L serine acetate lyase adding hydrogen sulfide (C1R06_Kbase.sbml_R_rxn02246_c0)
   O Acetyl L serine + H2S2O3 ⇌ H plus + Acetate + S sulfocysteine  (cytosol_0)
   Note: PROTEIN_ASSOCIATION:C1R06.fsa_assembly.RAST.CDS.3932

1279. N acetyl L citrulline amidohydrolase (C1R06_Kbase.sbml_R_rxn15972_c0)
   H2O + N Acetyl L citrulline ⇌ Acetate + Citrulline  (cytosol_0)
   Note: PROTEIN_ASSOCIATION:C1R06.fsa_assembly.RAST.CDS.1003

1280. L Citrulline L aspartate ligase AMP forming (C1R06_Kbase.sbml_R_rxn01434_c0)
   ATP + L Aspartate + Citrulline → PPi + 2 H plus + AMP + L Argininosuccinate  (cytosol_0)
   Note: PROTEIN_ASSOCIATION:C1R06.fsa_assembly.RAST.CDS.3824

1281. isotetradecanoyl phosphatidylserine decarboxylase (C1R06_Kbase.sbml_R_rxn10234_c0)
   2 H plus + Diisotetradecanoylphosphatidylserine → CO2 + Diisotetradecanoylphosphatidylethanolamine  (cytosol_0)
   Note: PROTEIN_ASSOCIATION:C1R06.fsa_assembly.RAST.CDS.3644

1282. R01652 (C1R06_Kbase.sbml_R_rxn01208_c0)
   H plus + 2 isopropyl 3 oxosuccinate → CO2 + 4MOP  (cytosol_0)
   Note: PROTEIN_ASSOCIATION:Unknown

1283. L Leucine 2 oxoglutarate aminotransferase (C1R06_Kbase.sbml_R_rxn00806_c0)
   2 Oxoglutarate + L Leucine ⇌ L Glutamate + 4MOP  (cytosol_0)
   Note: PROTEIN_ASSOCIATION:C1R06.fsa_assembly.RAST.CDS.1004

1284. L glutamine D fructose 6 phosphate isomerase deaminating (C1R06_Kbase.sbml_R_rxn00555_c0)
   D fructose 6 phosphate + L Glutamine ⇌ L Glutamate + D Glucosamine phosphate  (cytosol_0)
   Note: PROTEIN_ASSOCIATION:C1R06.fsa_assembly.RAST.CDS.4102

1285. L Cysteine 2 oxoglutarate aminotransferase (C1R06_Kbase.sbml_R_rxn00647_c0)
   L Cysteine + 2 Oxoglutarate ⇌ L Glutamate + Mercaptopyruvate  (cytosol_0)
   Note: PROTEIN_ASSOCIATION:(C1R06.fsa_assembly.RAST.CDS.3053 or C1R06.fsa_assembly.RAST.CDS.2387 or C1R06.fsa_assembly.RAST.CDS.3084 or C1R06.fsa_assembly.RAST.CDS.3126 or C1R06.fsa_assembly.RAST.CDS.472 or C1R06.fsa_assembly.RAST.CDS.3685 or C1R06.fsa_assembly.RAST.CDS.441 or C1R06.fsa_assembly.RAST.CDS.225)

1286. methionyl aminopeptidase (C1R06_Kbase.sbml_R_rxn12634_c0)
   H2O + gly glu L ⇌ Glycine + L Glutamate  (cytosol_0)
   Note: PROTEIN_ASSOCIATION:(C1R06.fsa_assembly.RAST.CDS.1130 or C1R06.fsa_assembly.RAST.CDS.3662 or (C1R06.fsa_assembly.RAST.CDS.3952 or C1R06.fsa_assembly.RAST.CDS.3770) or C1R06.fsa_assembly.RAST.CDS.2761)

1287. L tyrosine 2 oxoglutarate aminotransferase (C1R06_Kbase.sbml_R_rxn00527_c0)
   2 Oxoglutarate + L Tyrosine ⇌ L Glutamate + p hydroxyphenylpyruvate  (cytosol_0)
   Note: PROTEIN_ASSOCIATION:((C1R06.fsa_assembly.RAST.CDS.441 or C1R06.fsa_assembly.RAST.CDS.225 or C1R06.fsa_assembly.RAST.CDS.472 or C1R06.fsa_assembly.RAST.CDS.3685 or C1R06.fsa_assembly.RAST.CDS.3084 or C1R06.fsa_assembly.RAST.CDS.3126 or C1R06.fsa_assembly.RAST.CDS.2387 or C1R06.fsa_assembly.RAST.CDS.3053) or (C1R06.fsa_assembly.RAST.CDS.744 and C1R06.fsa_assembly.RAST.CDS.1354))

1288. L Glutamate ammonia ligase ADP forming (C1R06_Kbase.sbml_R_rxn00187_c0)
   ATP + L Glutamate + NH3 → H plus + ADP + Phosphate + L Glutamine  (cytosol_0)
   Note: PROTEIN_ASSOCIATION:(C1R06.fsa_assembly.RAST.CDS.1304 or C1R06.fsa_assembly.RAST.CDS.1367 or (C1R06.fsa_assembly.RAST.CDS.3709 or C1R06.fsa_assembly.RAST.CDS.3149 or C1R06.fsa_assembly.RAST.CDS.3159) or C1R06.fsa_assembly.RAST.CDS.1792)

1289. Xanthosine 5 phosphate L glutamine amido ligase AMP forming (C1R06_Kbase.sbml_R_rxn00917_c0)
   ATP + H2O + XMP + L Glutamine → PPi + 3 H plus + AMP + L Glutamate + GMP  (cytosol_0)
   Note: PROTEIN_ASSOCIATION:(C1R06.fsa_assembly.RAST.CDS.1311 or C1R06.fsa_assembly.RAST.CDS.1311)

1290. methionyl aminopeptidase (C1R06_Kbase.sbml_R_rxn12640_c0)
   H2O + ala L glu L ⇌ L Glutamate + L Alanine  (cytosol_0)
   Note: PROTEIN_ASSOCIATION:(C1R06.fsa_assembly.RAST.CDS.1130 or C1R06.fsa_assembly.RAST.CDS.3662 or (C1R06.fsa_assembly.RAST.CDS.3952 or C1R06.fsa_assembly.RAST.CDS.3770) or C1R06.fsa_assembly.RAST.CDS.2761)

1291. R07396 (C1R06_Kbase.sbml_R_rxn05108_c0)
   L Glutamate + 4 methylthio 2 oxobutyrate ⇌ 2 Oxoglutarate + L Methionine  (cytosol_0)
   Note: PROTEIN_ASSOCIATION:C1R06.fsa_assembly.RAST.CDS.2341

1292. N Succinyl L 2 6 diaminoheptanedioate 2 oxoglutarate amino transferase (C1R06_Kbase.sbml_R_rxn03087_c0)
   2 Oxoglutarate + N Succinyl L 2 6 diaminopimelate ⇌ L Glutamate + N Succinyl L 2 amino 6 oxopimelate  (cytosol_0)
   Note: PROTEIN_ASSOCIATION:C1R06.fsa_assembly.RAST.CDS.75